One subsystem of B_thetaiotaomicron_VPI5482 (cumbof/muODE), a genome-scale metabolic model of an organism or community that the file does not name: 12 reactions and 4 genes.

- L-Tyrosine + 4-methylthio 2-oxobutyrate ⇌ L-Methionine + p-hydroxyphenylpyruvate in the cytosol. methionine aminotransferase (EC 2.6.1.1, 2.6.1.57, 2.6.1.5, 2.6.1.27), encoded by NC_004663_1_2474 or NC_004663_1_3461 or NC_004663_1_3813 or NC_004663_1_754.
- L-Glutamate + 4-methylthio 2-oxobutyrate ⇌ 2-Oxoglutarate + L-Methionine in the cytosol. 2-keto-4-methylthiobutyrate transamination (EC 2.6.1.1, 2.6.1.57, 2.6.1.27), encoded by NC_004663_1_2474 or NC_004663_1_3461 or NC_004663_1_3813 or NC_004663_1_754. KEGG R07396; MetaNetX MNXR95923.
- 2-Oxoglutarate + L-Aspartate ⇌ L-Glutamate + Oxaloacetate in the cytosol. L-Aspartate:2-oxoglutarate aminotransferase (EC 2.6.1.1, 2.6.1.57, 2.6.1.27), encoded by NC_004663_1_2474 or NC_004663_1_3461 or NC_004663_1_3813 or NC_004663_1_754. KEGG R00355; MetaNetX MNXR96079.
- 2-Oxoglutarate + L-Tryptophan ⇌ L-Glutamate + Indolepyruvate in the cytosol. L-Tryptophan:2-oxoglutarate aminotransferase (EC 2.6.1.1, 2.6.1.57, 2.6.1.27), encoded by NC_004663_1_2474 or NC_004663_1_3461 or NC_004663_1_3813 or NC_004663_1_754. KEGG R00684; MetaNetX MNXR104947.
- 2-Oxoglutarate + L-Phenylalanine ⇌ L-Glutamate + Phenylpyruvate in the cytosol. L-Phenylalanine:2-oxoglutarate aminotransferase (EC 2.6.1.1, 2.6.1.57, 2.6.1.27), encoded by NC_004663_1_2474 or NC_004663_1_3461 or NC_004663_1_3813 or NC_004663_1_754. MetaNetX MNXR102631.
- 2-Oxoglutarate + L-Tyrosine ⇌ L-Glutamate + p-hydroxyphenylpyruvate in the cytosol. L-Tyrosine:2-oxoglutarate aminotransferase (EC 2.6.1.1, 2.6.1.57, 2.6.1.27), encoded by NC_004663_1_2474 or NC_004663_1_3461 or NC_004663_1_3813 or NC_004663_1_754. KEGG R00734; MetaNetX MNXR105000.
- 2-Oxoglutarate + L-Cysteine ⇌ L-Glutamate + Mercaptopyruvate in the cytosol. L-Cysteine:2-oxoglutarate aminotransferase (EC 2.6.1.1, 2.6.1.57, 2.6.1.27), encoded by NC_004663_1_2474 or NC_004663_1_3461 or NC_004663_1_3813 or NC_004663_1_754. KEGG R00895, R00896; MetaNetX MNXR96990.
- 2-Oxoglutarate + L-Cysteate ⇌ L-Glutamate + 3-Sulfopyruvate in the cytosol. L-Cysteate:2-oxoglutarate aminotransferase (EC 2.6.1.1, 2.6.1.57, 2.6.1.27), encoded by NC_004663_1_2474 or NC_004663_1_3461 or NC_004663_1_3813 or NC_004663_1_754. KEGG R02433; MetaNetX MNXR95161.
- 2-Oxoglutarate + 3-Sulfinoalanine ⇌ L-Glutamate + 3-Sulfinopyruvate in the cytosol. 3-Sulfino-L-alanine:2-oxoglutarate aminotransferase (EC 2.6.1.1, 2.6.1.57, 2.6.1.27), encoded by NC_004663_1_2474 or NC_004663_1_3461 or NC_004663_1_3813 or NC_004663_1_754. KEGG R02619; MetaNetX MNXR107620.
- 2-Oxoglutarate + 5-Hydroxy-L-tryptophan ⇌ L-Glutamate + 5-Hydroxyindolepyruvate in the cytosol. 5-Hydroxy-L-tryptophan:2-oxoglutarate aminotransferase (EC 2.6.1.1, 2.6.1.57, 2.6.1.27), encoded by NC_004663_1_2474 or NC_004663_1_3461 or NC_004663_1_3813 or NC_004663_1_754. MetaNetX MNXR107675.
- 2-Oxoglutarate + (2S,4R)-2-amino-4-hydroxypentanedioate ⇌ L-Glutamate + (2R)-2-hydroxy-4-oxopentanedioate in the cytosol. L-erythro-4-Hydroxyglutamate:2-oxoglutarate aminotransferase (EC 2.6.1.1, 2.6.1.57, 2.6.1.27), encoded by NC_004663_1_2474 or NC_004663_1_3461 or NC_004663_1_3813 or NC_004663_1_754.
- Oxaloacetate + Pretyrosine ⇌ L-Aspartate + Prephenate in the cytosol. L-arogenate:2-oxoglutarate aminotransferase (EC 2.6.1.1, 2.6.1.57, 2.6.1.27), encoded by NC_004663_1_2474 or NC_004663_1_3461 or NC_004663_1_3813 or NC_004663_1_754. KEGG R01731; MetaNetX MNXR107146.

Subsystem: L-tyrosine degradation IV (to 4-methylphenol)